Tyrosine metabolism in Streptococcus mutans OMZ175
Subsystem of AGORA2 Streptococcus mutans OMZ175, a genome-scale metabolic model of Streptococcus mutans OMZ175, version 2.01. It holds 5 reactions and 13 genes.

- 3,4-Dihydroxymandelaldehyde + H+ + NADH ⇌ 3,4-Dihydroxyphenylethyleneglycol + NAD+ in the cytosol. 3, 4-Dihydroxyphenylethyleneglycol:NAD+ Oxidoreductase (EC 1.1.1.1), encoded by SMU109_RS02505 or SMU109_RS09530.
- NAD+ + Prephenate → 3-(4-hydroxyphenyl)pyruvate + CO2 + NADH in the cytosol. prephenate dehydrogenase (EC 1.3.1.12), encoded by 857099.3.1552_15.peg.
- 2-Oxoglutarate + L-tyrosine ⇌ 3-(4-hydroxyphenyl)pyruvate + L-glutamate in the cytosol. Tyrosine Transaminase (EC 2.6.1.1, 2.6.1.5, 2.6.1.57, 2.6.1.9), encoded by 857099.3.1035_21.peg or 857099.3.1349_21.peg or 857099.3.1659_18.peg or 857099.3.1769_21.peg or 857099.3.241_20.peg.
- NADP+ + Prephenate → 3-(4-hydroxyphenyl)pyruvate + CO2 + NADPH in the cytosol. PrephenateNADP+ oxidoreductase(decarboxylating) (EC 1.3.1.13), encoded by WP_002270729.1 or SMU109_RS02040.
- ATP + H+ + Protein tyrosine ⇌ Protein Tyrosine Phosphate + ADP in the cytosol. ATP:[protein]-L-tyrosine O-phosphotransferase (receptor-type), encoded by WP_002270830.1 or WP_002270251.1 or WP_002270588.1.